cyanate degradation in an organism or community that the file does not name
Subsystem of ecoli_k12_genome (kshitijtandon/fisabio-gapseq-workshop), a genome-scale metabolic model of an organism or community that the file does not name. It holds 4 reactions and 6 genes.

1. carbonate hydro-lyase (carbon-dioxide-forming), EC 4.2.1.1
   H+ + H2CO3 ⇌ H2O + CO2  (cytosol)
   Genes: NP_416779.2 and NP_416780.1 and NP_416785.1 and NP_416789.2

2. Cyanate C-N-lyase, EC 4.2.1.104
   H+ + H2CO3 + Cyanate → CO2 + Carbamate  (cytosol)
   Genes: NP_414874.1

3. carbamate hydro-lyase, EC 3.5.1.110
   2 H+ + Carbamate ⇌ CO2 + NH3  (cytosol)
   Genes: NP_414874.1 or NP_415531.2

4. carbamate hydro-lyase, EC 4.2.1.104
   H2O + Cyanate → Carbamate  (cytosol)
   Genes: NP_414874.1